One subsystem of bin42.mdl (vicru93/Community-scale-metabolic-modelling-in-AD), a genome-scale metabolic model of an organism or community that the file does not name: 5 reactions and 9 genes.
The model file names no subsystems; reactions are grouped by the subsystem or pathway that their identifiers have in BiGG, VMH, KEGG or MetaCyc, so a group may be only a fragment of its pathway.

reaction | equation | compartment | EC | gene rule | PMID
Ammonia transport via diffusion | NH3 [extracellular space] ⇌ NH3 [cytosol] | several | - | bin42.fa_assembly.RAST.CDS.1077_mRNA and bin42.fa_assembly.RAST.CDS.1077 | -
potassium irreversible transport via proton symporter | H+ [extracellular space] + K+ [extracellular space] ⇌ H+ [cytosol] + K+ [cytosol] | several | 2.A.37.-.- | (bin42.fa_assembly.RAST.CDS.1818 and bin42.fa_assembly.RAST.CDS.1818_mRNA) or (bin42.fa_assembly.RAST.CDS.1523_mRNA and bin42.fa_assembly.RAST.CDS.1523) or (bin42.fa_assembly.RAST.CDS.2337 and bin42.fa_assembly.RAST.CDS.2337_mRNA) | -
Mercury (Hg+2) ABC transporter (periplasm) | H2O [cytosol] + ATP [cytosol] + Hg2+ [cytosol] → ADP [cytosol] + Phosphate [cytosol] + H+ [cytosol] + Hg2+ [extracellular space] | several | - | bin42.fa_assembly.RAST.CDS.862 | -
ATP phosphohydrolase (ferric-ion-transporting) | H2O [cytosol] + ATP [cytosol] + fe3 [extracellular space] → ADP [cytosol] + Phosphate [cytosol] + H+ [cytosol] + fe3 [cytosol] | several | 3.6.3.30 | - | -
enterobactin Fe(III) binding (spontaneous) | Enterobactin + fe3 ⇌ Fe-enterochlin | extracellular space | - | - | -

Genes: bin42.fa_assembly.RAST.CDS.1077_mRNA, bin42.fa_assembly.RAST.CDS.1077, bin42.fa_assembly.RAST.CDS.1818, bin42.fa_assembly.RAST.CDS.1818_mRNA, bin42.fa_assembly.RAST.CDS.1523_mRNA, bin42.fa_assembly.RAST.CDS.1523, bin42.fa_assembly.RAST.CDS.2337, bin42.fa_assembly.RAST.CDS.2337_mRNA, bin42.fa_assembly.RAST.CDS.862

Subsystem: Inorganic Ion Transport and Metabolism